Pyruvate metabolism in Pantoea dispersa
Subsystem of Pantoea.dispersa_6_model (LanCong07/maize), a genome-scale metabolic model of Pantoea dispersa. It holds 4 reactions and 1 gene.
The model file names no subsystems; reactions are grouped by the subsystem or pathway that their identifiers have in BiGG, VMH, KEGG or MetaCyc, so a group may be only a fragment of its pathway.

1. AADb
   Acetate + ATP ⇌ Acetyl-adenylate + Diphosphate  (cytosol)

2. AADa
   Acetyl-adenylate + CoA ⇌ Acetyl-CoA + AMP  (cytosol)

3. Acetaldehyde dehydrogenase (acetylating) (ACALD), EC 1.2.1.10
   Acetaldehyde + CoA + NAD+ ⇌ Acetyl-CoA + H+ + NADH  (cytosol)
   Genes: bin1_fa_14

4. Alcohol dehydrogenase (ethanol) (ALCD2x), EC 1.1.1.1, 1.1.1.71
   Ethanol + NAD+ ⇌ Acetaldehyde + H+ + NADH  (cytosol)
   Genes: bin1_fa_14